One subsystem of AGORA2 Salmonella enterica subsp enterica serovar Agona str 68 U 05, a genome-scale metabolic model of Salmonella enterica subsp enterica serovar Agona str 68 U 05, version 2.01: 24 reactions and 18 genes.

- 2-Octaprenyl-3-methyl-6-methoxy-1,4-benzoquinone + NADPH + O2 => H2O + NADP+ + 2-Octaprenyl-3-methyl-5-hydroxy-6-methoxy-1,4-benzoquinone in the cytosol. oxidoreductase (EC 1.14.13.-), encoded by 1265620.3.1008_16.peg.
- S-Adenosyl-L-methionine + 2-Octaprenyl-3-methyl-5-hydroxy-6-methoxy-1,4-benzoquinone <=> S-Adenosyl-L-homocysteine + Ubiquinone-8 in the cytosol. 3-demethylubiquinone-9 3-o-methyltransferase (EC 2.1.1.64), encoded by 1265620.3.1944_11.peg or 1265620.3.1944_11.peg or 1265620.3.3771_11.peg or 1265620.3.3771_11.peg.
- 2-Demethylmenaquinone 8 + S-Adenosyl-L-methionine <=> S-Adenosyl-L-homocysteine + H+ + Menaquinone 8 in the cytosol. S-adenosylmethione:2-demthylmenaquinone methyltransferase (menaquinone 8), encoded by 1265620.3.4020.peg.
- 2-Demethylmenaquinol 8 + S-Adenosyl-L-methionine => S-Adenosyl-L-homocysteine + H+ + Menaquinol 8 in the cytosol. S-adenosylmethione:2-demthylmenaquinole methyltransferase (menaquinone 8) (EC 2.1.1.163), no gene assigned.
- chorismate => 4-hydroxybenzoate + Pyruvate in the cytosol. Chorismate pyruvate lyase (EC 4.1.3.40), encoded by 1265620.3.2313_1.peg.
- 4-hydroxybenzoate + all-trans-Octaprenyl diphosphate => 3-Octaprenyl-4-hydroxybenzoate + Diphosphate in the cytosol. Hydroxybenzoate octaprenyltransferase (EC 2.5.1.39), encoded by 1265620.3.2314_4.peg.
- 3-Octaprenyl-4-hydroxybenzoate + H+ => 2-Octaprenylphenol + CO2 in the cytosol. Octaprenyl-hydroxybenzoate decarboxylase (EC 4.1.1.-), encoded by 1265620.3.4028_6.peg.
- 2-Octaprenylphenol + H+ + NADPH + O2 => 2-Octaprenyl-6-hydroxyphenol + H2O + NADP+ in the cytosol. R04987 (EC 1.14.13.-), encoded by 1265620.3.261.peg.
- 2-Octaprenyl-6-hydroxyphenol + S-Adenosyl-L-methionine => 2-Octaprenyl-6-methoxyphenol + S-Adenosyl-L-homocysteine + H+ in the cytosol. 2-octaprenyl-6-hydroxyphenol methylase (EC 2.1.1.222, 2.1.1.64), encoded by 1265620.3.1944_11.peg or 1265620.3.1944_11.peg or 1265620.3.3771_11.peg or 1265620.3.3771_11.peg.
- 2-Octaprenyl-6-methoxyphenol + O2 => 2-Octaprenyl-6-methoxy-1,4-benzoquinone + H2O in the cytosol. 2-octaprenyl-6-methoxyphenol hydroxylase (EC 1.14.13.-), encoded by 1265620.3.263.peg.
- 2-Octaprenyl-6-methoxyphenol + 2 ATP + 3 H2O + NAD+ => 2-Octaprenyl-6-methoxy-1,4-benzoquinol + 2 ADP + 3 H+ + NADH + 2 phosphate in the cytosol. 2-octaprenyl-6-methoxyphenol hydroxylase (anaerobic) (EC 1.14.13.-), no gene assigned.
- 2-Octaprenyl-6-methoxy-1,4-benzoquinol + S-Adenosyl-L-methionine => 2-Octaprenyl-3-methyl-6-methoxy- 1,4-benzoquinol + S-Adenosyl-L-homocysteine + H+ in the cytosol. 2-Octaprenyl-6-methoxy-benzoquinol methylase (EC 2.1.1.201), no gene assigned.
- 2-Octaprenyl-3-methyl-6-methoxy- 1,4-benzoquinol + 2 ATP + 3 H2O + NAD+ => 2-Octaprenyl-3-methyl-5-hydroxy-6-methoxy-1,4-benzoquinol + 2 ADP + 3 H+ + NADH + 2 phosphate in the cytosol. 2-Octaprenyl-3-methyl-6-methoxy-1,4-benzoquinol hydroxylase (anaerobic) (EC 1.14.13.-), no gene assigned.
- 2-Octaprenyl-3-methyl-5-hydroxy-6-methoxy-1,4-benzoquinol + S-Adenosyl-L-methionine => S-Adenosyl-L-homocysteine + H+ + Ubiquinol-8 in the cytosol. 3-Dimethylubiquinonol 3-methyltransferase (EC 2.1.1.64), no gene assigned.
- 2-Octaprenylphenol + 2 ATP + 3 H2O + NAD+ => 2-Octaprenyl-6-hydroxyphenol + 2 ADP + 3 H+ + NADH + 2 phosphate in the cytosol. 2-Octaprenylphenol hydroxylase (anaerobic), no gene assigned.
- chorismate <=> Isochorismate in the cytosol. isochorismate synthase (EC 5.4.99.6), encoded by 1265620.3.1909.peg.
- 2-Oxoglutarate + H+ + Isochorismate => 2-Succinyl-5-enolpyruvyl-6-hydroxy-3-cyclohexene-1-carboxylate + CO2 in the cytosol. 2-succinyl-5-enolpyruvyl-6-hydroxy-3-cyclohexene-1-carboxylic-acid synthase (EC 2.2.1.9), encoded by 1265620.3.1910.peg.
- 2-Succinyl-5-enolpyruvyl-6-hydroxy-3-cyclohexene-1-carboxylate => 2-Succinyl-6-hydroxy-2,4-cyclohexadiene-1-carboxylate + Pyruvate in the cytosol. 2-succinyl-6-hydroxy-2,4-cyclohexadiene-1-carboxylate synthase (EC 4.2.99.20), encoded by 1265620.3.1911.peg.
- 2-Succinyl-6-hydroxy-2,4-cyclohexadiene-1-carboxylate => H2O + o-Succinylbenzoate in the cytosol. O-succinylbenzoate-CoA synthase (EC 4.2.1.-), encoded by 1265620.3.1913.peg.
- ATP + CoA + o-Succinylbenzoate => AMP + Diphosphate + O-Succinylbenzoyl-CoA in the cytosol. o-succinylbenzoate-CoA ligase (EC 6.2.1.26), encoded by 1265620.3.1914.peg.
- H+ + O-Succinylbenzoyl-CoA => 1,4-Dihydroxy-2-naphthoyl-CoA + H2O in the cytosol. 1,4-dihydroxy-2-naphthoyl-CoA synthase, encoded by SA68_RS15595.
- 1,4-Dihydroxy-2-naphthoyl-CoA + H2O => CoA + 1,4-Dihydroxy-2-naphthoate + H+ in the cytosol. 1,4-dihydroxy-2-naphthoyl-CoA hydrolase, encoded by 1265620.3.525.peg.
- 1,4-Dihydroxy-2-naphthoate + all-trans-Octaprenyl diphosphate => 2-Demethylmenaquinone 8 + CO2 + H+ + Diphosphate in the cytosol. 1,4-dihydroxy-2-naphthoate octaprenyltransferase, encoded by 1265620.3.3593.peg.
- O-Succinylbenzoyl-CoA => CoA + 1,4-Dihydroxy-2-naphthoate in the cytosol. naphthoate synthase (EC 4.1.3.36), encoded by 1265620.3.1912.peg.

Subsystem: Ubiquinone and other terpenoid-quinone biosynthesis